One subsystem of KBase model GCF_000025925.1, a genome-scale metabolic model of Xylanibacter ruminicola 23: 14 reactions and 10 genes.
The model file names no subsystems; reactions are grouped by the subsystem or pathway that their identifiers have in BiGG, VMH, KEGG or MetaCyc, so a group may be only a fragment of its pathway.

- 2-Oxoglutarate + N-Acetylornithine <-> L-Glutamate + 2-Acetamido-5-oxopentanoate in the cytosol. N2-Acetyl-L-ornithine:2-oxoglutarate aminotransferase (EC 2.6.1.11), encoded by PRU_RS11340.
- ATP + L-Glutamate <-> ADP + L-Glutamyl 5-phosphate in the cytosol. ATP:L-glutamate 5-phosphotransferase (EC 2.7.2.11), encoded by proB.
- NADPH + H+ + L-Glutamyl 5-phosphate -> NADP + Phosphate + L-Glutamate5-semialdehyde in the cytosol. L-glutamate-5-semialdehyde:NADP+ 5-oxidoreductase (phosphorylating) (EC 1.2.1.41), encoded by PRU_RS11375.
- L-Glutamate5-semialdehyde -> H2O + H+ + 1-Pyrroline-5-carboxylate in the cytosol. L-glutamate 5-semialdehyde dehydratase (spontaneous), no gene assigned.
- NADP + L-Proline <-> NADPH + 2 H+ + 1-Pyrroline-5-carboxylate in the cytosol. L-Proline:NADP+ 5-oxidoreductase (EC 1.5.1.2), encoded by PRU_RS11345.
- NAD + L-Proline <-> NADH + 2 H+ + 1-Pyrroline-5-carboxylate in the cytosol. L-Proline:NAD+ 5-oxidoreductase (EC 1.5.1.2), encoded by PRU_RS11345.
- L-Glutamate + N-Acetylornithine -> Ornithine + N-Acetyl-L-glutamate in the cytosol. N2-Acetyl-L-ornithine:L-glutamate N-acetyltransferase (EC 2.3.1.35), no gene assigned.
- H2O + N-Acetylornithine <-> Acetate + Ornithine in the cytosol. N2-Acetyl-L-ornithine amidohydrolase (EC 3.5.1.14, 3.5.1.16), encoded by PRU_RS14985.
- Ornithine + Carbamoylphosphate -> Phosphate + H+ + Citrulline in the cytosol. Carbamoyl-phosphate:L-ornithine carbamoyltransferase (EC 2.1.3.3), encoded by PRU_RS11385.
- Ornithine + H+ -> CO2 + Putrescine in the cytosol. L-ornithine carboxy-lyase (putrescine-forming) (EC 4.1.1.17), no gene assigned.
- ATP + N-Acetyl-L-glutamate <-> ADP + n-acetylglutamyl-phosphate in the cytosol. ATP:N-acetyl-L-glutamate 5-phosphotransferase (EC 2.7.2.8), encoded by argB.
- NADPH + H+ + n-acetylglutamyl-phosphate -> NADP + Phosphate + 2-Acetamido-5-oxopentanoate in the cytosol. N-acetyl-L-glutamate-5-semialdehyde:NADP+ 5-oxidoreductase (phosphrylating) (EC 1.2.1.38), encoded by argC.
- L-Arginine + H+ -> CO2 + Agmatine in the cytosol. L-arginine carboxy-lyase (agmatine-forming) (EC 4.1.1.19), encoded by speA.
- H2O + Agmatine -> NH3 + N-Carbamoylputrescine in the cytosol. Agmatine iminohydrolase (EC 3.5.3.12), encoded by PRU_RS07340.

Genes: proB, PRU_RS11340, speA, argB, PRU_RS11345, PRU_RS14985, PRU_RS11375, argC, PRU_RS07340, PRU_RS11385

Subsystem: Arginine and proline metabolism